One subsystem of blankName (saracardoso/Metabolic_Models), a genome-scale metabolic model of Homo sapiens: 21 reactions and 78 genes.

1. MAR00787, EC 3.2.1.45
   glucosylceramide pool + H2O -> ceramide pool + glucose  (lysosome)
   Genes: GBA1 or SAPCD1

2. MAR00794, EC 3.1.6.2
   dehydroepiandrosterone sulfate + H2O -> dehydroepiandrosterone + H+ + sulfate  (cytosol)
   Genes: STS

3. MAR00797, EC 3.1.4.12
   H2O + SM pool -> ceramide pool + H+ + phosphocholine  (lysosome)
   Genes: SMPD3 or SMPD2 or SMPD4 or SMPD1 or ENPP7 Closed in the default model.

4. MAR00808, EC 3.2.1.52
   globoside + H2O -> globotriaosylceramide + N-acetylgalactosamine  (lysosome)
   Genes: HEXB or HEXD or HEXA

5. MAR00804, EC 3.2.1.52
   globotriaosylceramide + H2O -> galactose + LacCer pool  (lysosome)
   Genes: HEXB or HEXD or HEXA

6. MAR00832, EC 3.2.1.23
   GM1 + H2O -> galactose + GM2  (lysosome)
   Genes: LCT and GLB1L and GLB1 and TMPPE

7. MAR00835
   GM2 + GM2A -> GM2A-GM2  (lysosome)
   Genes: GM2A

8. MAR00836, EC 3.2.1.52
   GM2A-GM2 + H2O -> GM2A + GM3 + N-acetylgalactosamine  (lysosome)
   Genes: HEXB or HEXD or HEXA

9. MAR00826, EC 3.2.1.18
   GM3 + H2O -> LacCer pool + N-acetylneuraminate  (lysosome)
   Genes: NEU2 or NEU3 or NEU4 or NEU1

10. MAR00914, EC 3.2.1.46
   H2O + psychosine -> galactose + sphingosine  (lysosome)
   Genes: GALC
   Evidence: PMID 8281145

11. MAR00919, EC 2.4.1.45
   ceramide pool + UDP-galactose -> D-galactosyl-N-acylsphingosine + H+ + UDP  (cytosol)
   Genes: UGT8
   Evidence: PMID 9125199, 423891, 423891, 423891, 9125199, 9125199

12. MAR00924, EC 2.4.1.-
   D-galactosyl-N-acylsphingosine + UDP-galactose -> digalactosylceramide + H+ + UDP  (cytosol)
   Genes: GLT8D1 or B4GALT7 or PIGV or PIGB or POMGNT1 or B4GALT1 or UGGT2 or GALNTL5 or GALNT7 or B4GALT2 or A4GNT or B4GALT6 or PIGZ or GLT8D2 or B4GALT4 or GCNT7 or STT3A or UGGT1 or B4GALNT3 or PIGM or OGT or GBGT1 or B3GNT7 or B4GALT5 or B4GALT3 or B3GALT2 or B3GALNT2 or POGLUT1 or STT3B or B4GALNT2 or MGAT5B or B3GNT2 or B3GALT1 or FUT9 or POFUT3 or QTGAL or B3GNT4 or B3GNT5 or B3GNT8 or B3GNT3 or FUT7 or B4GALNT4 or B3GALT5 or B3GLCT or ALG1L1P or FUT4 or POFUT4 or B3GNT6 or GLT6D1 or MGAT4D or B3GNT9 or ALG1L2
   Evidence: PMID 7930586, 7930586, 7930586

13. MAR00920, EC 2.4.1.45
   ceramide pool + UDP-galactose -> D-galactosyl-N-acylsphingosine + H+ + UDP  (Golgi apparatus)
   Genes: UGT8
   Evidence: PMID 9125199, 423891, 423891, 423891, 9125199, 9125199 Closed in the default model.

14. MAR00925, EC 2.4.1.-
   D-galactosyl-N-acylsphingosine + UDP-galactose -> digalactosylceramide + H+ + UDP  (Golgi apparatus)
   Genes: GLT8D1 or B4GALT7 or PIGV or PIGB or POMGNT1 or B4GALT1 or UGGT2 or GALNTL5 or GALNT7 or B4GALT2 or A4GNT or B4GALT6 or PIGZ or GLT8D2 or B4GALT4 or GCNT7 or STT3A or UGGT1 or B4GALNT3 or PIGM or OGT or GBGT1 or B3GNT7 or B4GALT5 or B4GALT3 or B3GALT2 or B3GALNT2 or POGLUT1 or STT3B or B4GALNT2 or MGAT5B or B3GNT2 or B3GALT1 or FUT9 or POFUT3 or QTGAL or B3GNT4 or B3GNT5 or B3GNT8 or B3GNT3 or FUT7 or B4GALNT4 or B3GALT5 or B3GLCT or ALG1L1P or FUT4 or POFUT4 or B3GNT6 or GLT6D1 or MGAT4D or B3GNT9 or ALG1L2
   Evidence: PMID 7930586, 7930586, 7930586 Closed in the default model.

15. MAR00921, EC 2.4.1.45
   ceramide pool + UDP-galactose -> D-galactosyl-N-acylsphingosine + H+ + UDP  (endoplasmic reticulum)
   Genes: UGT8
   Evidence: PMID 9125199, 423891, 423891, 423891, 9125199, 9125199 Closed in the default model.

16. MAR00926, EC 2.4.1.-
   glucosylceramide pool + UDP-galactose -> H+ + LacCer pool + UDP  (cytosol)
   Genes: GLT8D1 or B4GALT7 or PIGV or PIGB or POMGNT1 or B4GALT1 or UGGT2 or GALNTL5 or GALNT7 or B4GALT2 or A4GNT or B4GALT6 or PIGZ or GLT8D2 or B4GALT4 or GCNT7 or STT3A or UGGT1 or B4GALNT3 or PIGM or OGT or GBGT1 or B3GNT7 or B4GALT5 or B4GALT3 or B3GALT2 or B3GALNT2 or POGLUT1 or STT3B or B4GALNT2 or MGAT5B or B3GNT2 or B3GALT1 or FUT9 or POFUT3 or QTGAL or B3GNT4 or B3GNT5 or B3GNT8 or B3GNT3 or FUT7 or B4GALNT4 or B3GALT5 or B3GLCT or ALG1L1P or FUT4 or POFUT4 or B3GNT6 or GLT6D1 or MGAT4D or B3GNT9 or ALG1L2
   Evidence: PMID 11172001, 11172001, 11172001 Closed in the default model.

17. N-Acylsphingosine Galactosyltransferase, EC 2.4.1.47
   UDP-galactose + ceramide pool -> H+ + UDP + D-galactosyl-N-acylsphingosine  (extracellular)
   Evidence: PMID 423891, 9125199 Closed in the default model.

18. N-Acylsphingosine Galactosyltransferase, EC 2.4.1.47
   UDP-galactose + ceramide pool -> H+ + UDP + D-galactosyl-N-acylsphingosine  (nucleus)
   Evidence: PMID 423891, 9125199 Closed in the default model.

19. MAR00790, EC 3.1.6.8
   H2O + sulfatide -> D-galactosyl-N-acylsphingosine + H+ + sulfate  (lysosome)
   Genes: ARSD or ARSA or ARSL

20. MAR00792, EC 2.8.2.11
   D-galactosyl-N-acylsphingosine + PAPS -> H+ + PAP + sulfatide  (lysosome)
   Genes: GAL3ST1

21. MAR00793, EC 3.2.1.46
   D-galactosyl-N-acylsphingosine + H2O -> ceramide pool + glucose  (lysosome)
   Genes: GALC

Subsystem: Glycosphingolipid metabolism